# Cardiolipin Biosynthesis CL(i-15:0/18:0/i-18:0/i-20:0) (SMP0240447)

Organism: Homo sapiens
Category: Metabolite Pathway / Metabolic

## Reactions among these elements
1. Dihydroxyacetone phosphate + NADH => Glycerol 3-phosphate + NAD; catalysed by Glycerol-3-phosphate dehydrogenase [NAD(+)], cytoplasmic (GPD1)
2. Isopentadecanoyl-CoA + Glycerol 3-phosphate => Coenzyme A + LysoPA(i-15:0/0:0); catalysed by Glycerol-3-phosphate acyltransferase

## Proteins
Glycerol-3-phosphate dehydrogenase [NAD(+)], cytoplasmic (GPD1, P21695); 1-Acyl-sn-glycerol-3-phosphate acyltransferase epsilon (AGPAT5, Q9NUQ2); Phosphatidate cytidylyltransferase 2 (CDS2, O95674); CDP-diacylglycerol--glycerol-3-phosphate 3-phosphatidyltransferase, mitochondrial (PGS1, Q32NB8); Phosphatidylglycerophosphatase and protein-tyrosine phosphatase 1 (PTPMT1, Q8WUK0); Cardiolipin synthase (CRLS1, Q9UJA2); Glycerol-3-phosphate acyltransferase

## Genes in the diagram
GPAM

## Metabolites
CDP-DG(i-18:0/i-20:0); Coenzyme A; Cytidine monophosphate; Cytidine triphosphate; Dihydroxyacetone phosphate; Glycerol 3-phosphate; Hydrogen Ion; Isopentadecanoyl-CoA; LysoPA(i-15:0/0:0); NAD; NADH; PA(i-15:0/18:0); PG(16:0/16:0); Phosphate; Pyrophosphate; Stearoyl-CoA; Water

## Summary
Cardiolipin (CL) is an important component of the inner mitochondrial membrane where it constitutes about 20% of the total lipid composition. It is essential for the optimal function of numerous enzymes that are involved in mitochondrial energy metabolism (Wikipedia). Cardiolipin biosynthesis occurs mainly in the mitochondria, but there also exists an alternative synthesis route for CDP-diacylglycerol that takes place in the endoplasmic reticulum. This second route may supplement this pathway. All membrane-localized enzymes are coloured dark green in the image. First, dihydroxyacetone phosphate (or glycerone phosphate) from glycolysis is used by the cytosolic enzyme glycerol-3-phosphate dehydrogenase [NAD(+)] to synthesize sn-glycerol 3-phosphate. Second, the mitochondrial outer membrane enzyme glycerol-3-phosphate acyltransferase esterifies an acyl-group to the sn-1 position of sn-glycerol 3-phosphate to form 1-acyl-sn-glycerol 3-phosphate (lysophosphatidic acid or LPA). Third, the enzyme 1-acyl-sn-glycerol-3-phosphate acyltransferase converts LPA into phosphatidic acid (PA or 1,2-diacyl-sn-glycerol 3-phosphate) by esterifying an acyl-group to the sn-2 position of the glycerol backbone. PA is then transferred to the inner mitochondrial membrane to continue cardiolipin synthesis. Fourth, magnesium-dependent phosphatidate cytidylyltransferase catalyzes the conversion of PA into CDP-diacylglycerol. Fifth, CDP-diacylglycerol--glycerol-3-phosphate 3-phosphatidyltransferase synthesizes phosphatidylglycerophosphate (PGP). Sixth, phosphatidylglycerophosphatase and protein-tyrosine phosphatase dephosphorylates PGP to form phosphatidylglycerol (PG). Last, cardiolipin synthase catalyzes the synthesis of cardiolipin by transferring a phosphatidyl group from a second CDP-diacylglycerol to PG. It requires a divalent metal cation cofactor.

## References
PMID 16678169, PMID 21173190, PMID 22409430, PMID 18238778, PMID 16460752, PMID 24549054, PMID 7772607, PMID 14702039, PMID 17974005